Pathway: Fatty acid metabolism - Legionella sp. PC997
KEGG pathway legi01212
Organism: Legionella sp. PC997 (Prokaryotes > Bacteria > other Gammaproteobacteria > Legionella)
Derived from the reference map by orthology, which does not show that the pathway is active here.
Only part of this genome's gene assignments is listed here.
Class: Pathway map

beta-Oxidation (module M00087, complete in this genome):
(1) Palmitoyl-CoA => trans-Hexadec-2-enoyl-CoA. Palmitoyl-CoA + FAD <=> trans-Hexadec-2-enoyl-CoA + FADH2 (R01279, EC 1.3.99.-). Catalysed by acyl-CoA dehydrogenase: fadE (HBNCFIEN_01480).
(2) trans-Hexadec-2-enoyl-CoA <=> (S)-3-Hydroxyhexadecanoyl-CoA. Reaction R04738.
(3) (S)-3-Hydroxyhexadecanoyl-CoA <=> 3-Oxopalmitoyl-CoA. Reaction R04737.
(4) 3-Oxopalmitoyl-CoA <=> Tetradecanoyl-CoA + Acetyl-CoA. Tetradecanoyl-CoA + Acetyl-CoA <=> CoA + 3-Oxopalmitoyl-CoA (R03991, EC 2.3.1.16). Catalysed by acetyl-CoA acyltransferase: HBNCFIEN_01425.
(5) Tetradecanoyl-CoA => trans-Tetradec-2-enoyl-CoA. Tetradecanoyl-CoA + FAD <=> trans-Tetradec-2-enoyl-CoA + FADH2 (R03990, EC 1.3.99.-). Catalysed by acyl-CoA dehydrogenase: fadE.
(6) trans-Tetradec-2-enoyl-CoA <=> (S)-3-Hydroxytetradecanoyl-CoA. Reaction R04740.
(7) (S)-3-Hydroxytetradecanoyl-CoA <=> 3-Oxotetradecanoyl-CoA. Reaction R04739.
(8) 3-Oxotetradecanoyl-CoA <=> Lauroyl-CoA + Acetyl-CoA. Lauroyl-CoA + Acetyl-CoA <=> CoA + 3-Oxotetradecanoyl-CoA (R03858, EC 2.3.1.16). Catalysed by acetyl-CoA acyltransferase: HBNCFIEN_01425.
(9) Lauroyl-CoA => 2-trans-Dodecenoyl-CoA. Lauroyl-CoA + FAD <=> 2-trans-Dodecenoyl-CoA + FADH2 (R03857, EC 1.3.99.-). Catalysed by acyl-CoA dehydrogenase: fadE.
(10) 2-trans-Dodecenoyl-CoA <=> (S)-3-Hydroxydodecanoyl-CoA. Reaction R04170.
(11) (S)-3-Hydroxydodecanoyl-CoA <=> 3-Oxododecanoyl-CoA. Reaction R04741.
(12) 3-Oxododecanoyl-CoA <=> Decanoyl-CoA + Acetyl-CoA. Decanoyl-CoA + Acetyl-CoA <=> CoA + 3-Oxododecanoyl-CoA (R04742, EC 2.3.1.16). Catalysed by acetyl-CoA acyltransferase: HBNCFIEN_01425.
(13) Decanoyl-CoA => trans-Dec-2-enoyl-CoA. Decanoyl-CoA + FAD <=> trans-Dec-2-enoyl-CoA + FADH2 (R04754, EC 1.3.99.-). Catalysed by acyl-CoA dehydrogenase: fadE.
(14) trans-Dec-2-enoyl-CoA <=> (S)-Hydroxydecanoyl-CoA. Reaction R04744.
(15) (S)-Hydroxydecanoyl-CoA <=> 3-Oxodecanoyl-CoA. Reaction R04743.
(16) 3-Oxodecanoyl-CoA <=> Octanoyl-CoA + Acetyl-CoA. Octanoyl-CoA + Acetyl-CoA <=> CoA + 3-Oxodecanoyl-CoA (R03778, EC 2.3.1.16). Catalysed by acetyl-CoA acyltransferase: HBNCFIEN_01425.
(17) Octanoyl-CoA => trans-Oct-2-enoyl-CoA. Octanoyl-CoA + FAD <=> trans-Oct-2-enoyl-CoA + FADH2 (R03777, EC 1.3.99.-). Catalysed by acyl-CoA dehydrogenase: fadE.
(18) trans-Oct-2-enoyl-CoA <=> (S)-3-Hydroxyoctanoyl-CoA. Reaction R04746.
(19) (S)-3-Hydroxyoctanoyl-CoA <=> 3-Oxooctanoyl-CoA. Reaction R04745.
(20) 3-Oxooctanoyl-CoA <=> Hexanoyl-CoA + Acetyl-CoA. Hexanoyl-CoA + Acetyl-CoA <=> CoA + 3-Oxooctanoyl-CoA (R04747, EC 2.3.1.16). Catalysed by acetyl-CoA acyltransferase: HBNCFIEN_01425.
(21) Hexanoyl-CoA => trans-Hex-2-enoyl-CoA. Hexanoyl-CoA + FAD <=> trans-Hex-2-enoyl-CoA + FADH2 (R04751, EC 1.3.99.-). Catalysed by acyl-CoA dehydrogenase: fadE.
(22) trans-Hex-2-enoyl-CoA <=> (S)-Hydroxyhexanoyl-CoA. Reaction R04749.
(23) (S)-Hydroxyhexanoyl-CoA <=> 3-Oxohexanoyl-CoA. Reaction R04748.
(24) 3-Oxohexanoyl-CoA <=> Butanoyl-CoA + Acetyl-CoA. Acetyl-CoA + Butanoyl-CoA <=> CoA + 3-Oxohexanoyl-CoA (R01177, EC 2.3.1.16). Catalysed by acetyl-CoA acyltransferase: HBNCFIEN_01425.
(25) Butanoyl-CoA <=> Crotonoyl-CoA. Butanoyl-CoA + FAD <=> FADH2 + Crotonoyl-CoA (R01175, EC 1.3.99.-). Catalysed by acyl-CoA dehydrogenase: fadE.
(26) Crotonoyl-CoA <=> (S)-3-Hydroxybutanoyl-CoA. Reaction R03026.
(27) (S)-3-Hydroxybutanoyl-CoA <=> Acetoacetyl-CoA. Reaction R01975.
(28) Acetoacetyl-CoA <=> Acetyl-CoA. 2 Acetyl-CoA <=> CoA + Acetoacetyl-CoA (R00238, EC 2.3.1.16). Catalysed by acetyl-CoA acyltransferase: HBNCFIEN_01425.

Further reactions:
Acetyl-[acyl-carrier protein] + Malonyl-[acyl-carrier protein] => Acetoacetyl-[acp]. Acetyl-[acyl-carrier protein] + Malonyl-[acyl-carrier protein] <=> Acetoacetyl-[acp] + CO2 + Acyl-carrier protein (R04355, EC 2.3.1.179). Catalysed by 3-oxoacyl-[acyl-carrier-protein] synthase II: HBNCFIEN_01847.
Butyryl-[acp] + Malonyl-[acyl-carrier protein] => 3-Oxohexanoyl-[acp]. Butyryl-[acp] + Malonyl-[acyl-carrier protein] <=> 3-Oxohexanoyl-[acp] + CO2 + Acyl-carrier protein (R04952, EC 2.3.1.179). Catalysed by 3-oxoacyl-[acyl-carrier-protein] synthase II: HBNCFIEN_01847.
Hexanoyl-[acp] + Malonyl-[acyl-carrier protein] => 3-Oxooctanoyl-[acp]. Hexanoyl-[acp] + Malonyl-[acyl-carrier protein] <=> 3-Oxooctanoyl-[acp] + CO2 + Acyl-carrier protein (R04957, EC 2.3.1.179). Catalysed by 3-oxoacyl-[acyl-carrier-protein] synthase II: HBNCFIEN_01847.
Octanoyl-[acp] + Malonyl-[acyl-carrier protein] => 3-Oxodecanoyl-[acp]. Octanoyl-[acp] + Malonyl-[acyl-carrier protein] <=> 3-Oxodecanoyl-[acp] + CO2 + Acyl-carrier protein (R04960, EC 2.3.1.179). Catalysed by 3-oxoacyl-[acyl-carrier-protein] synthase II: HBNCFIEN_01847.
Decanoyl-[acp] + Malonyl-[acyl-carrier protein] => 3-Oxododecanoyl-[acp]. Decanoyl-[acp] + Malonyl-[acyl-carrier protein] <=> 3-Oxododecanoyl-[acp] + CO2 + Acyl-carrier protein (R04963, EC 2.3.1.179). Catalysed by 3-oxoacyl-[acyl-carrier-protein] synthase II: HBNCFIEN_01847.
Dodecanoyl-[acyl-carrier protein] + Malonyl-[acyl-carrier protein] => 3-Oxotetradecanoyl-[acp]. Dodecanoyl-[acyl-carrier protein] + Malonyl-[acyl-carrier protein] <=> 3-Oxotetradecanoyl-[acp] + CO2 + Acyl-carrier protein (R04726, EC 2.3.1.179). Catalysed by 3-oxoacyl-[acyl-carrier-protein] synthase II: HBNCFIEN_01847.
Tetradecanoyl-[acp] + Malonyl-[acyl-carrier protein] => 3-Oxohexadecanoyl-[acp]. Tetradecanoyl-[acp] + Malonyl-[acyl-carrier protein] <=> 3-Oxohexadecanoyl-[acp] + CO2 + Acyl-carrier protein (R04968, EC 2.3.1.179). Catalysed by 3-oxoacyl-[acyl-carrier-protein] synthase II: HBNCFIEN_01847.
Hexadecanoyl-[acp] => 3-Oxostearoyl-[acp]. Hexadecanoyl-[acp] + Malonyl-[acyl-carrier protein] <=> 3-Oxostearoyl-[acp] + Acyl-carrier protein + CO2 (R07762, EC 2.3.1.179). Catalysed by 3-oxoacyl-[acyl-carrier-protein] synthase II: HBNCFIEN_01847.

Modules complete in this genome:
beta-Oxidation (M00087)
